Organism: Bos taurus
Category: Metabolite Pathway / Metabolic
Propagated by homology from SMP0038343

Summary:
A triglyceride (TG, triacylglycerol, TAG, or triacylglyceride) is an ester derived from glycerol and three fatty acids. Triglycerides are the main constituents of body fat in humans and other animals, as well as vegetable fat. They are also present in the blood to enable the bidirectional transference of adipose fat and blood glucose from the liver, and are a major component of human skin oils (Wikipedia). De novo biosynthesis of triglycerides is also known as the phosphatidic acid pathway, and it is mainly associated with the liver and adipose tissue. All membrane-localized enzymes are coloured dark green in the image. First, dihydroxyacetone phosphate (or glycerone phosphate) from glycolysis is used by the cytosolic enzyme glycerol-3-phosphate dehydrogenase [NAD(+)] to synthesize sn-glycerol 3-phosphate. Second, the mitochondrial outer membrane enzyme glycerol-3-phosphate acyltransferase esterifies an acyl-group to the sn-1 position of sn-glycerol 3-phosphate to form 1-acyl-sn-glycerol 3-phosphate (lysophosphatidic acid or LPA). The next three steps are localized to the endoplasmic reticulum membrane. The enzyme 1-acyl-sn-glycerol-3-phosphate acyltransferase converts LPA into phosphatidic acid (1,2-diacyl-sn-glycerol 3-phosphate) by esterifying an acyl-group to the sn-2 position of the glycerol backbone. Next, magnesium-dependent phosphatidate phosphatase catalyzes the conversion of phosphatidic acid into diacylglycerol. Last, the enzyme diacylglycerol O-acyltransferase synthesizes triacylglycerol from diacylglycerol and a fatty acyl-CoA.

Reactions and transport:
1. NADH + Dihydroxyacetone phosphate + Hydrogen Ion => NAD + Glycerol 3-phosphate; enzyme: Glycerol-3-phosphate dehydrogenase [NAD(+)], cytoplasmic (GPD1)
2. Anteisoheneicosanoyl-CoA + Glycerol 3-phosphate => Coenzyme A + LPA(a-21:0/0:0); enzyme: Dihydroxyacetone phosphate acyltransferase (GNPAT)
3. Transport: LPA(a-21:0/0:0) [Mitochondrial Outer Membrane] => LPA(a-21:0/0:0) [Endoplasmic Reticulum Membrane]
4. Anteisoheneicosanoyl-CoA + LPA(a-21:0/0:0) => Coenzyme A + PA(a-21:0/a-21:0); enzyme: 1-acyl-sn-glycerol-3-phosphate acyltransferase alpha (AGPAT1)
5. Water + PA(a-21:0/a-21:0) => DG(a-21:0/a-21:0/0:0) + Phosphate; enzyme: Lipin 1 (LPIN1)
6. Anteisoheptadecanoyl-CoA + DG(a-21:0/a-21:0/0:0) => Coenzyme A + TG(a-21:0/a-21:0/a-17:0); enzyme: Diacylglycerol O-acyltransferase 1 (DGAT1)

Linked pathways:
Glycolysis via Dihydroxyacetone phosphate

Proteins:
Glycerol-3-phosphate dehydrogenase [NAD(+)], cytoplasmic (GPD1, Q5EA88); Dihydroxyacetone phosphate acyltransferase (GNPAT, A4IF87); Lipin 1 (LPIN1, E1BPE8); Diacylglycerol O-acyltransferase 1 (DGAT1, Q8MK44); 1-acyl-sn-glycerol-3-phosphate acyltransferase alpha (AGPAT1, Q95JH2)

Metabolites:
Anteisoheneicosanoyl-CoA; Anteisoheptadecanoyl-CoA; Coenzyme A; DG(a-21:0/a-21:0/0:0); Dihydroxyacetone phosphate; Glycerol 3-phosphate; Hydrogen Ion; LPA(a-21:0/0:0); NAD; NADH; PA(a-21:0/a-21:0); Phosphate; TG(a-21:0/a-21:0/a-17:0); Water

References:
PMID 8944226, PMID 16305752, PMID 11860120, PMID 19393038, PMID 11827942, PMID 12077321

Pathway: De Novo Triacylglycerol Biosynthesis TG(a-21:0/a-21:0/a-17:0) (SMP0110560, PW111603)